2702.329 (emmamglass/bacterialvaginosis_interactions): Primary bile acid biosynthesis
Organism: Gardnerella vaginalis
4 reactions and 1 gene.
The model file names no subsystems; reactions are grouped by the subsystem or pathway that their identifiers have in BiGG, VMH, KEGG or MetaCyc, so a group may be only a fragment of its pathway.
The model names genes by KEGG entries, such as metg:HT051_02635. These are probably homologs, not this organism's own genes.

- Glycochenodeoxycholate + H2O ⇌ Chenodiol + Glycine in the cytosol. Glycochenodeoxycholate amidohydrolase (EC 3.5.1.24), encoded by metg:HT051_02635.
- Glycocholate + H2O ⇌ Cholate + Glycine in the cytosol. Glycocholate amidohydrolase (EC 3.5.1.24), encoded by metg:HT051_02635.
- Taurocholate + H2O ⇌ Taurine + Cholate in the cytosol. Taurocholate amidohydrolase (EC 3.5.1.24), encoded by metg:HT051_02635.
- Taurochenodeoxycholate + H2O ⇌ Taurine + Chenodiol in the cytosol. chenodeoxycholoyltaurine amidohydrolase (EC 3.5.1.24, 3.5.1.74), encoded by metg:HT051_02635.